1262836.0 (lanl/friendlyNets): Phenylalanine metabolism
Organism: Clostridium sp. CAG:75
3 reactions and 7 genes.
The model file names no subsystems; reactions are grouped by the subsystem or pathway that their identifiers have in BiGG, VMH, KEGG or MetaCyc, so a group may be only a fragment of its pathway.

1. acetaldehyde:NAD+ oxidoreductase (CoA-acetylating) (rxn00171_c0), EC 1.2.1.10
   Acetaldehyde + NAD + CoA <=> NADH + Acetyl-CoA + H+  (cytosol)
   Genes: CCZ52404.1

2. 4-hydroxy-2-oxopentanoate pyruvate-lyase (acetaldehyde-forming) (rxn00540_c0), EC 4.1.3.39
   Pyruvate + Acetaldehyde <=> 4-Hydroxy-2-oxovalerate  (cytosol)
   Genes: CCZ52470.1

3. L-Phenylalanine:2-oxoglutarate aminotransferase (rxn00493_c0), EC 2.6.1.1, 2.6.1.5, 2.6.1.57
   2-Oxoglutarate + L-Phenylalanine <=> L-Glutamate + Phenylpyruvate  (cytosol)
   Genes: CCZ51745.1 or CCZ53018.1 or CCZ53041.1 or CCZ54214.1 or CCZ55520.1 or CCZ53041.1